De Novo Triacylglycerol Biosynthesis TG(20:0/20:1(11Z)/18:1(9Z)) (PW170740)

Organism: Rattus norvegicus
Category: Metabolic
Propagated by homology from PW019994

Summary
A triglyceride (TG, triacylglycerol, TAG, or triacylglyceride) is an ester derived from glycerol and three fatty acids. Triglycerides are the main constituents of body fat in humans and other animals, as well as vegetable fat. They are also present in the blood to enable the bidirectional transference of adipose fat and blood glucose from the liver, and are a major component of human skin oils. (Wikipedia) De novo biosynthesis of triglycerides is also known as the phosphatidic acid pathway, and it is mainly associated with the liver and adipose tissue. All membrane-localized enzymes are coloured dark green in the image. First, dihydroxyacetone phosphate (or glycerone phosphate) from glycolysis is used by the cytosolic enzyme glycerol-3-phosphate dehydrogenase [NAD(+)] to synthesize sn-glycerol 3-phosphate. Second, the mitochondrial outer membrane enzyme glycerol-3-phosphate acyltransferase esterifies an acyl-group to the sn-1 position of sn-glycerol 3-phosphate to form 1-acyl-sn-glycerol 3-phosphate (lysophosphatidic acid or LPA). The next three steps are localized to the endoplasmic reticulum membrane. The enzyme 1-acyl-sn-glycerol-3-phosphate acyltransferase converts LPA into phosphatidic acid (1,2-diacyl-sn-glycerol 3-phosphate) by esterifying an acyl-group to the sn-2 position of the glycerol backbone. Next, magnesium-dependent phosphatidate phosphatase catalyzes the conversion of phosphatidic acid into diacylglycerol. Last, the enzyme diacylglycerol O-acyltransferase synthesizes triacylglycerol from diacylglycerol and a fatty acyl-CoA.

Proteins
Glycerol-3-phosphate dehydrogenase [NAD(+)], cytoplasmic (Gpd1, Q5I0F4)

Metabolites
Coenzyme A; DG(20:0/20:1(11Z)/0:0); Dihydroxyacetone phosphate; Eicosanoyl-CoA; Glycerol 3-phosphate; Gondoyl-CoA; Hydrogen Ion; LysoPA(20:0/0:0); NAD; NADH; Oleoyl-CoA; PA(20:0/20:1(11Z)); Phosphate; TG(20:0/20:1(11Z)/18:1(9Z)); Water

Reactions among these elements
1. Dihydroxyacetone phosphate + NADH => Glycerol 3-phosphate + NAD; catalyst: Glycerol-3-phosphate dehydrogenase [NAD(+)], cytoplasmic
2. Eicosanoyl-CoA + Glycerol 3-phosphate => Coenzyme A + LysoPA(20:0/0:0); catalyst: Glycerol-3-phosphate acyltransferase (Gpat2)
3. LysoPA(20:0/0:0) + Gondoyl-CoA => Coenzyme A + PA(20:0/20:1(11Z)); catalyst: 1-Acyl-sn-glycerol-3-phosphate acyltransferase
4. PA(20:0/20:1(11Z)) + Water => DG(20:0/20:1(11Z)/0:0) + Phosphate; catalyst: Phosphatidate phosphatase
5. DG(20:0/20:1(11Z)/0:0) + Oleoyl-CoA => TG(20:0/20:1(11Z)/18:1(9Z)) + Coenzyme A; catalyst: Diacylglycerol O-acyltransferase